Pyruvate metabolism in Muricauda lutaonensis CC HSB 11
Subsystem of EMBL GEMs Muricauda lutaonensis CC HSB 11, a genome-scale metabolic model of Muricauda lutaonensis CC HSB 11. It holds 7 reactions and 4 genes.
The model file names no subsystems; reactions are grouped by the subsystem or pathway that their identifiers have in BiGG, VMH, KEGG or MetaCyc, so a group may be only a fragment of its pathway.

1. Acetate kinase, EC 2.7.2.15
   Acetate + ATP <=> Acetyl phosphate + ADP  (cytosol)
   Genes: WP_045801028.1

2. Phosphotransacetylase, EC 2.3.1.8
   Acetyl-CoA + Phosphate <=> Acetyl phosphate + Coenzyme A  (cytosol)
   Genes: WP_045803201.1

3. Acetyl-CoA synthetase, EC 6.2.1.1
   Acetate + ATP + Coenzyme A => Acetyl-CoA + AMP + Diphosphate  (cytosol)
   Genes: WP_045802697.1

4. Acetaldehyde dehydrogenase (acetylating), EC 1.2.1.10
   Acetaldehyde + Coenzyme A + Nicotinamide adenine dinucleotide <=> Acetyl-CoA + H+ + Nicotinamide adenine dinucleotide - reduced  (cytosol)
   Genes: WP_045800803.1

5. Aldose reductase (acetol)
   Acetol + H+ + Nicotinamide adenine dinucleotide phosphate - reduced => (S)-Propane-1,2-diol + Nicotinamide adenine dinucleotide phosphate  (cytosol)

6. Alcohol dehydrogenase  reverse rxn  acetaldehyde   ethanol, EC 1.1.1.71
   Acetaldehyde + H+ + Nicotinamide adenine dinucleotide - reduced => Ethanol + Nicotinamide adenine dinucleotide  (cytosol)
   Genes: WP_045800803.1

7. Alcohol dehydrogenase (ethanol), EC 1.1.1.71
   Ethanol + Nicotinamide adenine dinucleotide <=> Acetaldehyde + H+ + Nicotinamide adenine dinucleotide - reduced  (cytosol)
   Genes: WP_045800803.1

Genes: WP_045800803.1, WP_045801028.1, WP_045802697.1, WP_045803201.1